A KEGG organism pathway
Organism: Neisseria meningitidis alpha710 (serogroup B) (Prokaryotes > Bacteria > Betaproteobacteria > Neisseria)
Genes are placed on KEGG's reference pathway by orthology. The organism may not use every step.

[Reactions]
  L-Leucine <=> 4-Methyl-2-oxopentanoate. L-Leucine + 2-Oxoglutarate <=> 4-Methyl-2-oxopentanoate + L-Glutamate (R01090, EC 2.6.1.42). Catalysed by branched-chain amino acid aminotransferase: NMBB_0376.
  Enzyme N6-(dihydrolipoyl)lysine => Enzyme N6-(lipoyl)lysine. Enzyme N6-(dihydrolipoyl)lysine + NAD+ <=> Enzyme N6-(lipoyl)lysine + NADH + H+ (R07618, EC 1.8.1.4). Catalysed by dihydrolipoyl dehydrogenase: NMBB_1485, NMBB_1673, NMBB_1683.
  (S)-3-Hydroxyisobutyrate <=> (S)-Methylmalonate semialdehyde. (S)-3-Hydroxyisobutyrate + NAD+ <=> (S)-Methylmalonate semialdehyde + NADH + H+ (R05066, EC 1.1.1.31). Catalysed by 3-hydroxyisobutyrate dehydrogenase: NMBB_1814.
  L-Valine <=> 3-Methyl-2-oxobutanoic acid. L-Valine + 2-Oxoglutarate <=> 3-Methyl-2-oxobutanoic acid + L-Glutamate (R01214, EC 2.6.1.42). Catalysed by branched-chain amino acid aminotransferase: NMBB_0376.
  L-Isoleucine <=> (S)-3-Methyl-2-oxopentanoic acid. L-Isoleucine + 2-Oxoglutarate <=> (S)-3-Methyl-2-oxopentanoic acid + L-Glutamate (R02199, EC 2.6.1.42). Catalysed by branched-chain amino acid aminotransferase: NMBB_0376.

This pathway is Valine, leucine and isoleucine degradation - Neisseria meningitidis alpha710 (serogroup B).
KEGG pathway nmp00280
Class: Metabolism > Amino acid metabolism
